KBase model GCF_000590475.1: Reactions with no subsystem (part 1 of 2)
Organism: Stutzerimonas stutzeri
217 reactions and 221 genes.

1. FACOAL160(ISO), EC 6.2.1.3
   ATP + CoA + fa6 → PPi + AMP + fa6coa  (cytosol)
   Genes: CH92_RS10495 and CH92_RS14820 and CH92_RS11360 and CH92_RS15530 and CH92_RS15525 and CH92_RS04415 and CH92_RS14835

2. isohexadecanoyl-1-acylglycerol-3-phosphate O-acyltransferase, EC 2.3.1.51
   fa6coa + 1-isohexadecanoyl-sn-glycerol 3-phosphate → CoA + H+ + 1,2-diisohexadecanoyl-sn-glycerol 3-phosphate  (cytosol)
   Genes: CH92_RS01460 and CH92_RS04925 and CH92_RS00030

3. isohexadecanoyl-phosphatidate cytidylyltransferase, EC 2.7.7.41
   CTP + 1,2-diisohexadecanoyl-sn-glycerol 3-phosphate ⇌ PPi + H+ + CDP-1,2-diisohexadecanoylglycerol  (cytosol)
   Genes: CH92_RS01465 and CH92_RS06245

4. isohexadecanoyl-CDPdiacylglycerol-serine O-phosphatidyltransferase, EC 2.7.8.8
   L-Serine + CDP-1,2-diisohexadecanoylglycerol → CMP + 2 H+ + Diisohexadecanoylphosphatidylserine  (cytosol)
   Genes: CH92_RS16330

5. isohexadecanoyl-phosphatidylserine decarboxylase, EC 4.1.1.65
   2 H+ + Diisohexadecanoylphosphatidylserine ⇌ CO2 + Diisohexadecanoylphosphatidylethanolamine  (cytosol)
   Genes: CH92_RS18470

6. isohexadecanoyl-CDPdiacylglycerol:sn-glycerol-3-phosphate 3-phosphatidyltransferase, EC 2.7.8.5
   Glycerol-3-phosphate + CDP-1,2-diisohexadecanoylglycerol ⇌ CMP + Diisohexadecanoylphosphatidylglycerophosphate  (cytosol)
   Genes: CH92_RS10860 and CH92_RS01455

7. isohexadecanoyl-Phosphatidylglycerophosphate phosphohydrolase, EC 3.1.3.27
   H2O + Diisohexadecanoylphosphatidylglycerophosphate → Phosphate + H+ + Diisohexadecanoylphosphatidylglycerol  (cytosol)
   Genes: CH92_RS17915

8. isohexadecanoyl-cardiolipin synthase
   2 Diisohexadecanoylphosphatidylglycerol ⇌ Glycerol + Isohexadecanoylcardiolipin (B. subtilis)  (cytosol)
   Genes: CH92_RS11210 and CH92_RS02055 and CH92_RS04940

9. stearoyl-cardiolipin synthase
   2 Phosphatidylglycerol dioctadecanoyl ⇌ Glycerol + Stearoylcardiolipin (B. subtilis)  (cytosol)
   Genes: CH92_RS11210 and CH92_RS02055 and CH92_RS04940

10. isoheptadecanoyl-cardiolipin synthase
   2 Diisoheptadecanoylphosphatidylglycerol ⇌ Glycerol + Isoheptadecanoylcardiolipin (B. subtilis)  (cytosol)
   Genes: CH92_RS11210 and CH92_RS02055 and CH92_RS04940

11. anteisoheptadecanoyl-cardiolipin synthase
   2 Dianteisoheptadecanoylphosphatidylglycerol ⇌ Glycerol + Anteisoheptadecanoylcardiolipin (B. subtilis)  (cytosol)
   Genes: CH92_RS11210 and CH92_RS02055 and CH92_RS04940

12. myristoyl-cardiolipin synthase
   2 Phosphatidylglycerol ditetradecanoyl ⇌ Glycerol + Myristoylcardiolipin (B. subtilis)  (cytosol)
   Genes: CH92_RS11210 and CH92_RS02055 and CH92_RS04940

13. isopentadecanoyl-cardiolipin synthase
   2 Diisopentadecanoylphosphatidylglycerol ⇌ Glycerol + Isopentadecanoylcardiolipin (B. subtilis)  (cytosol)
   Genes: CH92_RS11210 and CH92_RS02055 and CH92_RS04940

14. palmitoyl-cardiolipin synthase
   2 Phosphatidylglycerol dihexadecanoyl ⇌ Glycerol + Palmitoylcardiolipin (B. subtilis)  (cytosol)
   Genes: CH92_RS11210 and CH92_RS02055 and CH92_RS04940

15. isotetradecanoyl-cardiolipin synthase
   2 Diisotetradecanoylphosphatidylglycerol ⇌ Glycerol + Isotetradecanoylcardiolipin (B. subtilis)  (cytosol)
   Genes: CH92_RS11210 and CH92_RS02055 and CH92_RS04940

16. anteisopentadecanoyl-cardiolipin synthase
   2 Dianteisopentadecanoylphosphatidylglycerol ⇌ Glycerol + Anteisopentadecanoylcardiolipin (B. subtilis)  (cytosol)
   Genes: CH92_RS11210 and CH92_RS02055 and CH92_RS04940

17. GramNegativeBiomass auto biomass
   35.5403 H2O + 40.1102 ATP + 0.00309647 NAD + 0.00309647 NADP + 0.00309647 CoA + 0.00309647 FAD + 0.00309647 Pyridoxal phosphate + 0.00309647 S-Adenosyl-L-methionine + 0.219088 L-Glutamate + 0.00309647 Heme + 0.00309647 Mn2+ + 0.50987 Glycine + 0.00309647 Zn2+ + 0.427934 L-Alanine + 0.135407 GTP + 0.285438 L-Lysine + 0.200831 L-Aspartate + 0.00309647 GSH + 0.00309647 Sulfate + 0.246697 L-Arginine + 0.0841036 CTP + 0.219088 L-Glutamine + 0.179456 L-Serine + 0.00309647 TPP + 0.00309647 Cu2+ + 0.127801 L-Methionine + 0.0908319 UTP + 0.00309647 Ca2+ + 0.0472019 L-Tryptophan + 0.154519 L-Phenylalanine + 0.120677 L-Tyrosine + 0.0761465 L-Cysteine + 0.00309647 Tetrahydrofolate + 0.00309647 Cl- + 0.375389 L-Leucine + 0.0126229 dATP + 0.00309647 Putrescine + 0.0792636 L-Histidine + 0.184355 L-Proline + 0.200831 L-Asparagine + 0.00309647 Co2+ + 0.352233 L-Valine + 0.211073 L-Threonine + 0.00309647 Calomide + 0.00309647 10-Formyltetrahydrofolate + 0.00309647 K+ + 0.00309647 Riboflavin + 0.0194149 dGTP + 0.00309647 Mg + 0.00309647 Spermidine + 0.241799 L-Isoleucine + 0.00309647 5-Methyltetrahydrofolate + 0.0194149 dCTP + 0.0126229 TTP + 0.00309647 Siroheme + 0.0250106 Bactoprenyl diphosphate + 0.00309647 Fe2+ + 0.00309647 fe3 + 0.00309647 ACP + 0.00309647 2-Demethylmenaquinone 8 + 0.0250106 core oligosaccharide lipid A + 0.00309647 Menaquinone 8 + 0.010648 phosphatidylethanolamine dioctadecanoyl + 0.010648 Phosphatidylglycerol dioctadecanoyl + 0.00309647 Ubiquinone-8 + 0.0250106 Peptidoglycan polymer (n subunits) + 0.010648 Diisoheptadecanoylphosphatidylethanolamine + 0.010648 Dianteisoheptadecanoylphosphatidylethanolamine + 0.010648 Diisoheptadecanoylphosphatidylglycerol + 0.010648 Dianteisoheptadecanoylphosphatidylglycerol + 0.010648 Stearoylcardiolipin (B. subtilis) + 0.010648 Isoheptadecanoylcardiolipin (B. subtilis) + 0.010648 Anteisoheptadecanoylcardiolipin (B. subtilis) + Protein biosynthesis + DNA replication + RNA transcription → 40 ADP + 39.9969 Phosphate + 0.484594 PPi + 40 H+ + 0.00309647 Dimethylbenzimidazole + 0.00309647 Cobinamide + Biomass + 0.00309647 apo-ACP + 0.0250106 Peptidoglycan polymer (n-1 subunits)  (cytosol)

18. Peptidoglycan subunit synthesis
   Undecaprenyl-diphospho-N-acetylmuramoyl--N-acetylglucosamine-L-ala-D-glu-meso-2-6-diaminopimeloyl-D-ala-D-ala + Peptidoglycan polymer (n-1 subunits) ⇌ Bactoprenyl diphosphate + Peptidoglycan polymer (n subunits)  (cytosol)
   Genes: CH92_RS02425 and CH92_RS16365

19. isohexadecanoyl-Diacylglycerol kinase, EC 2.7.1.107
   ATP + 1,2-Diisohexadecanoyl-sn-glycerol ⇌ ADP + 1,2-diisohexadecanoyl-sn-glycerol 3-phosphate  (cytosol)
   Genes: CH92_RS03450

20. isohexadecanoyl-glycerol-3-phosphate O-acyltransferase, EC 2.3.1.15
   Glycerol-3-phosphate + fa6coa → CoA + 1-isohexadecanoyl-sn-glycerol 3-phosphate  (cytosol)
   Genes: CH92_RS14130 or (CH92_RS06740 and CH92_RS02680)

21. 14-methyl-pentadecanoyl-ACP:[acyl-carrier-protein] transferase, EC 2.3.1.0
   CoA + 2 H+ + 14-methyl-pentadecanoyl-ACP ⇌ fa6coa + ACP  (cytosol)
   Genes: CH92_RS21085 and CH92_RS06745

22. [Acyl-carrier-protein] acetyltransferase
   CoA + Myristoyl-ACP ⇌ Myristoyl-CoA + ACP  (cytosol)
   Genes: CH92_RS21085 and CH92_RS06745

23. myristoyl-glycerol-3-phosphate O-acyltransferase, EC 2.3.1.15
   Glycerol-3-phosphate + Myristoyl-CoA → CoA + 1-tetradecanoyl-sn-glycerol 3-phosphate  (cytosol)
   Genes: CH92_RS14130 or (CH92_RS06740 and CH92_RS02680)

24. myristoyl-1-acylglycerol-3-phosphate O-acyltransferase, EC 2.3.1.51
   H+ + Myristoyl-CoA + 1-tetradecanoyl-sn-glycerol 3-phosphate → CoA + 1,2-ditetradecanoyl-sn-glycerol 3-phosphate  (cytosol)
   Genes: CH92_RS01460 and CH92_RS04925 and CH92_RS00030

25. stearyl-ACP:[acyl-carrier-protein] transferase, EC 2.3.1.3
   CoA + H+ + Octodecanoyl-ACP ⇌ strcoa + ACP  (cytosol)
   Genes: CH92_RS21085 and CH92_RS06745

26. stearoyl-1-acylglycerol-3-phosphate O-acyltransferase, EC 2.3.1.51
   H+ + strcoa + 1-octadecanoyl-sn-glycerol 3-phosphate → CoA + 1,2-dioctadecanoyl-sn-glycerol 3-phosphate  (cytosol)
   Genes: CH92_RS04925 and CH92_RS01460 and CH92_RS00030

27. 13-methyl-tetra-decanoyl-ACP:[acyl-carrier-protein] transferase, EC 2.3.1.0
   CoA + 2 H+ + 13-methyl-tetra-decanoyl-ACP ⇌ fa3coa + ACP  (cytosol)
   Genes: CH92_RS21085 and CH92_RS06745

28. isopentadecanoyl-glycerol-3-phosphate O-acyltransferase, EC 2.3.1.15
   Glycerol-3-phosphate + fa3coa → CoA + 1-isopentadecanoyl-sn-glycerol 3-phosphate  (cytosol)
   Genes: CH92_RS14130 or (CH92_RS06740 and CH92_RS02680)

29. isopentadecanoyl-1-acylglycerol-3-phosphate O-acyltransferase, EC 2.3.1.51
   fa3coa + 1-isopentadecanoyl-sn-glycerol 3-phosphate → CoA + H+ + 1,2-diisopentadecanoyl-sn-glycerol 3-phosphate  (cytosol)
   Genes: CH92_RS01460 and CH92_RS04925 and CH92_RS00030

30. isopentadecanoyl-Diacylglycerol kinase, EC 2.7.1.107
   ATP + 1,2-Diisopentadecanoyl-sn-glycerol ⇌ ADP + 1,2-diisopentadecanoyl-sn-glycerol 3-phosphate  (cytosol)
   Genes: CH92_RS03450

31. isopentadecanoyl-phosphatidate cytidylyltransferase, EC 2.7.7.41
   CTP + 1,2-diisopentadecanoyl-sn-glycerol 3-phosphate ⇌ PPi + H+ + CDP-1,2-diisopentadecanoylglycerol  (cytosol)
   Genes: CH92_RS01465 and CH92_RS06245

32. isopentadecanoyl-CDPdiacylglycerol:sn-glycerol-3-phosphate 3-phosphatidyltransferase, EC 2.7.8.5
   Glycerol-3-phosphate + CDP-1,2-diisopentadecanoylglycerol ⇌ CMP + Diisopentadecanoylphosphatidylglycerophosphate  (cytosol)
   Genes: CH92_RS10860 and CH92_RS01455

33. isopentadecanoyl-Phosphatidylglycerophosphate phosphohydrolase, EC 3.1.3.27
   H2O + Diisopentadecanoylphosphatidylglycerophosphate → Phosphate + H+ + Diisopentadecanoylphosphatidylglycerol  (cytosol)
   Genes: CH92_RS17915

34. isopentadecanoyl-CDPdiacylglycerol-serine O-phosphatidyltransferase, EC 2.7.8.8
   L-Serine + CDP-1,2-diisopentadecanoylglycerol → CMP + 2 H+ + Diisopentadecanoylphosphatidylserine  (cytosol)
   Genes: CH92_RS16330

35. isopentadecanoyl-phosphatidylserine decarboxylase, EC 4.1.1.65
   2 H+ + Diisopentadecanoylphosphatidylserine ⇌ CO2 + Diisopentadecanoylphosphatidylethanolamine  (cytosol)
   Genes: CH92_RS18470

36. 2-methylbutanoyl-CoA:[acyl-carrier-protein] transferase, EC 2.3.1.0
   2-Methylbutyryl-CoA + ACP ⇌ CoA + H+ + 2-methylbutyryl-ACP  (cytosol)
   Genes: CH92_RS21085 and CH92_RS06745

37. 4-methyl-3-oxo-hexanoyl-ACP:malonyl-[acyl-carrier-protein] C-acyltransferase (decarboxylating), EC 2.3.1.0
   Malonyl-acyl-carrierprotein- + 2-methylbutyryl-ACP → CO2 + ACP + 4-methyl-3-oxo-hexanoyl-ACP  (cytosol)
   Genes: CH92_RS15325 and CH92_RS06760

38. 2-methylpropionyl-CoA:[acyl-carrier-protein] transferase, EC 2.3.1.0
   Isobutyryl-CoA + ACP ⇌ CoA + H+ + isobutyryl-ACP  (cytosol)
   Genes: CH92_RS21085 and CH92_RS06745

39. 2-methylpropionyl-ACP:malonyl-[acyl-carrier-protein] C-acyltransferase (decarboxylating), EC 2.3.1.0
   Malonyl-acyl-carrierprotein- + isobutyryl-ACP → CO2 + ACP + 4-methyl-3-oxo-pentanoyl-ACP  (cytosol)
   Genes: CH92_RS15325 and CH92_RS06760

40. 14-methyl-hexa-decanoyl-ACP:[acyl-carrier-protein] transferase, EC 2.3.1.0
   CoA + 2 H+ + 14-methyl-hexa-decanoyl-ACP ⇌ fa12coa + ACP  (cytosol)
   Genes: CH92_RS21085 and CH92_RS06745

41. anteisoheptadecanoyl-1-acylglycerol-3-phosphate O-acyltransferase, EC 2.3.1.51
   fa12coa + 1-anteisoheptadecanoyl-sn-glycerol 3-phosphate → CoA + H+ + 1,2-dianteisoheptadecanoyl-sn-glycerol 3-phosphate  (cytosol)
   Genes: CH92_RS04925 and CH92_RS01460 and CH92_RS00030

42. anteisoheptadecanoyl-Diacylglycerol kinase, EC 2.7.1.107
   ATP + 1,2-Dianteisoheptadecanoyl-sn-glycerol ⇌ ADP + 1,2-dianteisoheptadecanoyl-sn-glycerol 3-phosphate  (cytosol)
   Genes: CH92_RS03450

43. anteisoheptadecanoyl-phosphatidate cytidylyltransferase, EC 2.7.7.41
   CTP + 1,2-dianteisoheptadecanoyl-sn-glycerol 3-phosphate ⇌ PPi + H+ + CDP-1,2-dianteisoheptadecanoylglycerol  (cytosol)
   Genes: CH92_RS01465 and CH92_RS06245

44. anteisoheptadecanoyl-CDPdiacylglycerol-serine O-phosphatidyltransferase, EC 2.7.8.8
   L-Serine + CDP-1,2-dianteisoheptadecanoylglycerol → CMP + 2 H+ + Dianteisoheptadecanoylphosphatidylserine  (cytosol)
   Genes: CH92_RS16330

45. anteisoheptadecanoyl-phosphatidylserine decarboxylase, EC 4.1.1.65
   2 H+ + Dianteisoheptadecanoylphosphatidylserine ⇌ CO2 + Dianteisoheptadecanoylphosphatidylethanolamine  (cytosol)
   Genes: CH92_RS18470

46. anteisoheptadecanoyl-CDPdiacylglycerol:sn-glycerol-3-phosphate 3-phosphatidyltransferase, EC 2.7.8.5
   Glycerol-3-phosphate + CDP-1,2-dianteisoheptadecanoylglycerol ⇌ CMP + Dianteisoheptadecanoylphosphatidylglycerophosphate  (cytosol)
   Genes: CH92_RS10860 and CH92_RS01455

47. anteisoheptadecanoyl-Phosphatidylglycerophosphate phosphohydrolase, EC 3.1.3.27
   H2O + Dianteisoheptadecanoylphosphatidylglycerophosphate → Phosphate + H+ + Dianteisoheptadecanoylphosphatidylglycerol  (cytosol)
   Genes: CH92_RS17915

48. anteisoheptadecanoyl-glycerol-3-phosphate O-acyltransferase, EC 2.3.1.15
   Glycerol-3-phosphate + fa12coa → CoA + 1-anteisoheptadecanoyl-sn-glycerol 3-phosphate  (cytosol)
   Genes: CH92_RS14130 or (CH92_RS06740 and CH92_RS02680)

49. 12-methyl-tetra-decanoyl-ACP:[acyl-carrier-protein] transferase, EC 2.3.1.0
   CoA + 2 H+ + 12-methyl-tetra-decanoyl-ACP ⇌ fa4coa + ACP  (cytosol)
   Genes: CH92_RS21085 and CH92_RS06745

50. anteisopentadecanoyl-glycerol-3-phosphate O-acyltransferase, EC 2.3.1.15
   Glycerol-3-phosphate + fa4coa → CoA + 1-anteisopentadecanoyl-sn-glycerol 3-phosphate  (cytosol)
   Genes: CH92_RS14130 or (CH92_RS06740 and CH92_RS02680)

51. anteisopentadecanoyl-1-acylglycerol-3-phosphate O-acyltransferase, EC 2.3.1.51
   fa4coa + 1-anteisopentadecanoyl-sn-glycerol 3-phosphate → CoA + H+ + 1,2-dianteisopentadecanoyl-sn-glycerol 3-phosphate  (cytosol)
   Genes: CH92_RS01460 and CH92_RS04925 and CH92_RS00030

52. anteisopentadecanoyl-phosphatidate cytidylyltransferase, EC 2.7.7.41
   CTP + 1,2-dianteisopentadecanoyl-sn-glycerol 3-phosphate ⇌ PPi + H+ + CDP-1,2-dianteisopentadecanoylglycerol  (cytosol)
   Genes: CH92_RS01465 and CH92_RS06245

53. anteisopentadecanoyl-CDPdiacylglycerol-serine O-phosphatidyltransferase, EC 2.7.8.8
   L-Serine + CDP-1,2-dianteisopentadecanoylglycerol → CMP + 2 H+ + Dianteisopentadecanoylphosphatidylserine  (cytosol)
   Genes: CH92_RS16330

54. anteisopentadecanoyl-phosphatidylserine decarboxylase, EC 4.1.1.65
   2 H+ + Dianteisopentadecanoylphosphatidylserine ⇌ CO2 + Dianteisopentadecanoylphosphatidylethanolamine  (cytosol)
   Genes: CH92_RS18470

55. anteisopentadecanoyl-CDPdiacylglycerol:sn-glycerol-3-phosphate 3-phosphatidyltransferase, EC 2.7.8.5
   Glycerol-3-phosphate + CDP-1,2-dianteisopentadecanoylglycerol ⇌ CMP + Dianteisopentadecanoylphosphatidylglycerophosphate  (cytosol)
   Genes: CH92_RS10860 and CH92_RS01455

56. anteisopentadecanoyl-Phosphatidylglycerophosphate phosphohydrolase, EC 3.1.3.27
   H2O + Dianteisopentadecanoylphosphatidylglycerophosphate → Phosphate + H+ + Dianteisopentadecanoylphosphatidylglycerol  (cytosol)
   Genes: CH92_RS17915

57. anteisopentadecanoyl-Diacylglycerol kinase, EC 2.7.1.107
   ATP + 1,2-Dianteisopentadecanoyl-sn-glycerol ⇌ ADP + 1,2-dianteisopentadecanoyl-sn-glycerol 3-phosphate  (cytosol)
   Genes: CH92_RS03450

58. 12-methyl-tridecanoyl-ACP:[acyl-carrier-protein] transferase, EC 2.3.1.0
   CoA + 2 H+ + 12-methyl-tridecanoyl-ACP ⇌ fa1coa + ACP  (cytosol)
   Genes: CH92_RS21085 and CH92_RS06745

59. isotetradecanoyl-1-acylglycerol-3-phosphate O-acyltransferase, EC 2.3.1.51
   fa1coa + 1-isotetradecanoyl-sn-glycerol 3-phosphate → CoA + H+ + 1,2-diisotetradecanoyl-sn-glycerol 3-phosphate  (cytosol)
   Genes: CH92_RS01460 and CH92_RS04925 and CH92_RS00030

60. isotetradecanoyl-phosphatidate cytidylyltransferase, EC 2.7.7.41
   CTP + 1,2-diisotetradecanoyl-sn-glycerol 3-phosphate ⇌ PPi + H+ + CDP-1,2-diisotetradecanoylglycerol  (cytosol)
   Genes: CH92_RS01465 and CH92_RS06245

61. isotetradecanoyl-CDPdiacylglycerol-serine O-phosphatidyltransferase, EC 2.7.8.8
   L-Serine + CDP-1,2-diisotetradecanoylglycerol → CMP + 2 H+ + Diisotetradecanoylphosphatidylserine  (cytosol)
   Genes: CH92_RS16330

62. isotetradecanoyl-phosphatidylserine decarboxylase, EC 4.1.1.65
   2 H+ + Diisotetradecanoylphosphatidylserine ⇌ CO2 + Diisotetradecanoylphosphatidylethanolamine  (cytosol)
   Genes: CH92_RS18470

63. isotetradecanoyl-CDPdiacylglycerol:sn-glycerol-3-phosphate 3-phosphatidyltransferase, EC 2.7.8.5
   Glycerol-3-phosphate + CDP-1,2-diisotetradecanoylglycerol ⇌ CMP + Diisotetradecanoylphosphatidylglycerophosphate  (cytosol)
   Genes: CH92_RS10860 and CH92_RS01455

64. isotetradecanoyl-Phosphatidylglycerophosphate phosphohydrolase, EC 3.1.3.27
   H2O + Diisotetradecanoylphosphatidylglycerophosphate → Phosphate + H+ + Diisotetradecanoylphosphatidylglycerol  (cytosol)
   Genes: CH92_RS17915

65. isotetradecanoyl-Diacylglycerol kinase, EC 2.7.1.107
   ATP + 1,2-Diisotetradecanoyl-sn-glycerol ⇌ ADP + 1,2-diisotetradecanoyl-sn-glycerol 3-phosphate  (cytosol)
   Genes: CH92_RS03450

66. isotetradecanoyl-glycerol-3-phosphate O-acyltransferase, EC 2.3.1.15
   Glycerol-3-phosphate + fa1coa → CoA + 1-isotetradecanoyl-sn-glycerol 3-phosphate  (cytosol)
   Genes: CH92_RS14130 or (CH92_RS06740 and CH92_RS02680)

67. 15-methyl-hexa-decanoyl-ACP:[acyl-carrier-protein] transferase, EC 2.3.1.0
   CoA + 2 H+ + 15-methyl-hexa-decanoyl-ACP ⇌ fa11coa + ACP  (cytosol)
   Genes: CH92_RS21085 and CH92_RS06745

68. isoheptadecanoyl-glycerol-3-phosphate O-acyltransferase, EC 2.3.1.15
   Glycerol-3-phosphate + fa11coa → CoA + 1-isoheptadecanoyl-sn-glycerol 3-phosphate  (cytosol)
   Genes: CH92_RS14130 or (CH92_RS06740 and CH92_RS02680)

69. isoheptadecanoyl-1-acylglycerol-3-phosphate O-acyltransferase, EC 2.3.1.51
   fa11coa + 1-isoheptadecanoyl-sn-glycerol 3-phosphate → CoA + H+ + 1,2-diisoheptadecanoyl-sn-glycerol 3-phosphate  (cytosol)
   Genes: CH92_RS01460 and CH92_RS04925 and CH92_RS00030

70. isoheptadecanoyl-Diacylglycerol kinase, EC 2.7.1.107
   ATP + 1,2-Diisoheptadecanoyl-sn-glycerol ⇌ ADP + 1,2-diisoheptadecanoyl-sn-glycerol 3-phosphate  (cytosol)
   Genes: CH92_RS03450

71. isoheptadecanoyl-phosphatidate cytidylyltransferase, EC 2.7.7.41
   CTP + 1,2-diisoheptadecanoyl-sn-glycerol 3-phosphate ⇌ PPi + H+ + CDP-1,2-diisoheptadecanoylglycerol  (cytosol)
   Genes: CH92_RS01465 and CH92_RS06245

72. isoheptadecanoyl-CDPdiacylglycerol-serine O-phosphatidyltransferase, EC 2.7.8.8
   L-Serine + CDP-1,2-diisoheptadecanoylglycerol → CMP + 2 H+ + Diisoheptadecanoylphosphatidylserine  (cytosol)
   Genes: CH92_RS16330

73. isoheptadecanoyl-phosphatidylserine decarboxylase, EC 4.1.1.65
   2 H+ + Diisoheptadecanoylphosphatidylserine ⇌ CO2 + Diisoheptadecanoylphosphatidylethanolamine  (cytosol)
   Genes: CH92_RS18470

74. isoheptadecanoyl-CDPdiacylglycerol:sn-glycerol-3-phosphate 3-phosphatidyltransferase, EC 2.7.8.5
   Glycerol-3-phosphate + CDP-1,2-diisoheptadecanoylglycerol ⇌ CMP + Diisoheptadecanoylphosphatidylglycerophosphate  (cytosol)
   Genes: CH92_RS10860 and CH92_RS01455

75. isoheptadecanoyl-Phosphatidylglycerophosphate phosphohydrolase, EC 3.1.3.27
   H2O + Diisoheptadecanoylphosphatidylglycerophosphate → Phosphate + H+ + Diisoheptadecanoylphosphatidylglycerol  (cytosol)
   Genes: CH92_RS17915

76. 3-methylbutanoyl-CoA:[acyl-carrier-protein] transferase, EC 2.3.1.0
   Isovaleryl-CoA + ACP ⇌ CoA + H+ + isovaleryl-ACP  (cytosol)
   Genes: CH92_RS21085 and CH92_RS06745

77. 3-methylbutanoyl-ACP:malonyl-[acyl-carrier-protein] C-acyltransferase (decarboxylating), EC 2.3.1.0
   Malonyl-acyl-carrierprotein- + isovaleryl-ACP → CO2 + ACP + 5-methyl-3-oxo-hexanoyl-ACP  (cytosol)
   Genes: CH92_RS15325 and CH92_RS06760

78. 5-methyl-3-oxo-hexanoyl-ACP:NADP+ oxidoreductase, EC 1.1.1.0
   NADPH + H+ + 5-methyl-3-oxo-hexanoyl-ACP ⇌ NADP + 5-methyl-3-hydroxy-hexanoyl-ACP  (cytosol)
   Genes: CH92_RS09355 and CH92_RS14850 and CH92_RS11395 and CH92_RS17855 and CH92_RS15935 and CH92_RS19000 and CH92_RS06750 and CH92_RS14475

79. 5-methyl-3-hydroxy-hexanoyl-ACP hydro-lyase, EC 4.2.1.0
   5-methyl-3-hydroxy-hexanoyl-ACP → H2O + 5-methyl-trans-hex-2-enoyl-ACP  (cytosol)

80. 5-methyl-trans-hex-2-enoyl-ACP:NAD+ oxidoreductase (A-specific), EC 1.3.1.0
   NADH + H+ + 5-methyl-trans-hex-2-enoyl-ACP → NAD + 5-methyl-hexanoyl-ACP  (cytosol)
   Genes: CH92_RS11880

81. 5-methyl-hexanoyl-ACP:malonyl-[acyl-carrier-protein] C-acyltransferase (decarboxylating), EC 2.3.1.0
   Malonyl-acyl-carrierprotein- + 5-methyl-hexanoyl-ACP → CO2 + ACP + 7-methyl-3-oxo-octanoyl-ACP  (cytosol)
   Genes: CH92_RS15325 and CH92_RS06760

82. 7-methyl-3-oxo-octanoyl-ACP:NADP+ oxidoreductase, EC 1.1.1.0
   NADPH + H+ + 7-methyl-3-oxo-octanoyl-ACP ⇌ NADP + 7-methyl-3-hydroxy-octanoyl-ACP  (cytosol)
   Genes: CH92_RS09355 and CH92_RS14850 and CH92_RS11395 and CH92_RS17855 and CH92_RS06750 and CH92_RS19000 and CH92_RS15935 and CH92_RS14475

83. 7-methyl-3-hydroxy-octanoyl-ACP hydro-lyase, EC 4.2.1.0
   7-methyl-3-hydroxy-octanoyl-ACP → H2O + 7-methyl-trans-oct-2-enoyl-ACP  (cytosol)

84. 7-methyl-trans-oct-2-enoyl-ACP:NAD+ oxidoreductase (A-specific), EC 1.3.1.0
   NADH + H+ + 7-methyl-trans-oct-2-enoyl-ACP → NAD + 7-methyl-octanoyl-ACP  (cytosol)
   Genes: CH92_RS11880

85. 7-methyl-octanoyl-ACP:malonyl-[acyl-carrier-protein] C-acyltransferase (decarboxylating), EC 2.3.1.0
   Malonyl-acyl-carrierprotein- + 7-methyl-octanoyl-ACP → CO2 + ACP + 9-methyl-3-oxo-decanoyl-ACP  (cytosol)
   Genes: CH92_RS15325 and CH92_RS06760

86. 9-methyl-3-oxo-decanoyl-ACP:NADP+ oxidoreductase, EC 1.1.1.0
   NADPH + H+ + 9-methyl-3-oxo-decanoyl-ACP ⇌ NADP + 9-methyl-3-hydroxy-decanoyl-ACP  (cytosol)
   Genes: CH92_RS09355 and CH92_RS14850 and CH92_RS11395 and CH92_RS17855 and CH92_RS06750 and CH92_RS19000 and CH92_RS15935 and CH92_RS14475

87. 9-methyl-3-hydroxy-decanoyl-ACP hydro-lyase, EC 4.2.1.0
   9-methyl-3-hydroxy-decanoyl-ACP → H2O + 9-methyl-trans-dec-2-enoyl-ACP  (cytosol)

88. 9-methyl-trans-dec-2-enoyl-ACP:NAD+ oxidoreductase (A-specific), EC 1.3.1.0
   NADH + H+ + 9-methyl-trans-dec-2-enoyl-ACP → NAD + 9-methyl-decanoyl-ACP  (cytosol)
   Genes: CH92_RS11880

89. 9-methyl-decanoyl-ACP:malonyl-[acyl-carrier-protein] C-acyltransferase (decarboxylating), EC 2.3.1.0
   Malonyl-acyl-carrierprotein- + 9-methyl-decanoyl-ACP → CO2 + ACP + 11-methyl-3-oxo-dodecanoyl-ACP  (cytosol)
   Genes: CH92_RS15325 and CH92_RS06760

90. 11-methyl-3-oxo-dodecanoyl-ACP:NADP+ oxidoreductase, EC 1.1.1.0
   NADPH + H+ + 11-methyl-3-oxo-dodecanoyl-ACP ⇌ NADP + 11-methyl-3-hydroxy-dodecanoyl-ACP  (cytosol)
   Genes: CH92_RS09355 and CH92_RS14850 and CH92_RS11395 and CH92_RS17855 and CH92_RS06750 and CH92_RS19000 and CH92_RS15935 and CH92_RS14475

91. 11-methyl-3-hydroxy-dodecanoyl-ACP hydro-lyase, EC 4.2.1.0
   11-methyl-3-hydroxy-dodecanoyl-ACP → H2O + 11-methyl-trans-dodec-2-enoyl-ACP  (cytosol)

92. 11-methyl-trans-dodec-2-enoyl-ACP:NAD+ oxidoreductase (A-specific), EC 1.3.1.0
   NADH + H+ + 11-methyl-trans-dodec-2-enoyl-ACP → NAD + 11-methyl-dodecanoyl-ACP  (cytosol)
   Genes: CH92_RS11880

93. 11-methyl-dodecanoyl-ACP:malonyl-[acyl-carrier-protein] C-acyltransferase (decarboxylating), EC 2.3.1.0
   Malonyl-acyl-carrierprotein- + 11-methyl-dodecanoyl-ACP → CO2 + ACP + 13-methyl-3-oxo-tetra-decanoyl-ACP  (cytosol)
   Genes: CH92_RS15325 and CH92_RS06760

94. 13-methyl-3-oxo-tetra-decanoyl-ACP:NADP+ oxidoreductase, EC 1.1.1.0
   NADPH + H+ + 13-methyl-3-oxo-tetra-decanoyl-ACP ⇌ NADP + 13-methyl-3-hydroxy-tetra-decanoyl-ACP  (cytosol)
   Genes: CH92_RS09355 and CH92_RS14850 and CH92_RS11395 and CH92_RS17855 and CH92_RS06750 and CH92_RS19000 and CH92_RS15935 and CH92_RS14475

95. 13-methyl-3-hydroxy-tetra-decanoyl-ACP hydro-lyase, EC 4.2.1.0
   13-methyl-3-hydroxy-tetra-decanoyl-ACP → H2O + 13-methyl-trans-tetra-dec-2-enoyl-ACP  (cytosol)

96. 13-methyl-trans-tetra-dec-2-enoyl-ACP:NAD+ oxidoreductase (A-specific), EC 1.3.1.0
   NADH + H+ + 13-methyl-trans-tetra-dec-2-enoyl-ACP → NAD + 13-methyl-tetra-decanoyl-ACP  (cytosol)
   Genes: CH92_RS11880

97. 13-methyl-tetra-decanoyl-ACP:malonyl-[acyl-carrier-protein] C-acyltransferase (decarboxylating), EC 2.3.1.0
   Malonyl-acyl-carrierprotein- + 13-methyl-tetra-decanoyl-ACP → CO2 + ACP + 15-methyl-3-oxo-hexa-decanoyl-ACP  (cytosol)
   Genes: CH92_RS15325 and CH92_RS06760

98. 15-methyl-3-oxo-hexa-decanoyl-ACP:NADP+ oxidoreductase, EC 1.1.1.0
   NADPH + H+ + 15-methyl-3-oxo-hexa-decanoyl-ACP ⇌ NADP + 15-methyl-3-hydroxy-hexa-decanoyl-ACP  (cytosol)
   Genes: CH92_RS09355 and CH92_RS14850 and CH92_RS11395 and CH92_RS17855 and CH92_RS15935 and CH92_RS19000 and CH92_RS06750 and CH92_RS14475

99. 15-methyl-3-hydroxy-hexa-decanoyl-ACP hydro-lyase, EC 4.2.1.0
   15-methyl-3-hydroxy-hexa-decanoyl-ACP → H2O + 15-methyl-trans-hexa-dec-2-enoyl-ACP  (cytosol)

100. 15-methyl-trans-hexa-dec-2-enoyl-ACP:NAD+ oxidoreductase (A-specific), EC 1.3.1.0
   NADH + H+ + 15-methyl-trans-hexa-dec-2-enoyl-ACP → NAD + 15-methyl-hexa-decanoyl-ACP  (cytosol)
   Genes: CH92_RS11880

101. 4-methyl-3-oxo-pentanoyl-ACP:NADP+ oxidoreductase, EC 1.1.1.0
   NADPH + H+ + 4-methyl-3-oxo-pentanoyl-ACP ⇌ NADP + 4-methyl-3-hydroxy-pentanoyl-ACP  (cytosol)
   Genes: CH92_RS09355 and CH92_RS14850 and CH92_RS11395 and CH92_RS17855 and CH92_RS15935 and CH92_RS19000 and CH92_RS06750 and CH92_RS14475

102. 4-methyl-3-oxo-hexanoyl-ACP:NADP+ oxidoreductase, EC 1.1.1.0
   NADPH + H+ + 4-methyl-3-oxo-hexanoyl-ACP ⇌ NADP + 4-methyl-3-hydroxy-hexanoyl-ACP  (cytosol)
   Genes: CH92_RS09355 and CH92_RS14850 and CH92_RS11395 and CH92_RS17855 and CH92_RS15935 and CH92_RS06750 and CH92_RS19000 and CH92_RS14475

103. 4-methyl-3-hydroxy-hexanoyl-ACP hydro-lyase, EC 4.2.1.0
   4-methyl-3-hydroxy-hexanoyl-ACP → H2O + 4-methyl-trans-hex-2-enoyl-ACP  (cytosol)

104. 4-methyl-trans-hex-2-enoyl-ACP:NAD+ oxidoreductase (A-specific), EC 1.3.1.0
   NADH + H+ + 4-methyl-trans-hex-2-enoyl-ACP → NAD + 4-methyl-hexanoyl-ACP  (cytosol)
   Genes: CH92_RS11880